Mismatch repair - Bradyrhizobium sp. Ash2021
KEGG pathway braa03430
Organism: Bradyrhizobium sp. Ash2021 (Prokaryotes > Bacteria > Alphaproteobacteria > Bradyrhizobium)
Derived from the reference map by orthology, which does not show that the pathway is active here.
Only part of this genome's gene assignments is listed here.
Class: Genetic Information Processing > Replication and repair

DNA mismatch repair (MMR) is a highly conserved biological pathway that plays a key role in maintaining genomic stability. MMR corrects DNA mismatches generated during DNA replication, thereby preventing mutations from becoming permanent in dividing cells. MMR also suppresses homologous recombination and was recently shown to play a role in DNA damage signaling. Defects in MMR are associated with genome-wide instability, predisposition to certain types of cancer including HNPCC, resistance to certain chemotherapeutic agents, and abnormalities in meiosis and sterility in mammalian systems. The Escherichia coli MMR pathway has been extensively studied and is well characterized. In E. coli, the mismatch-activated MutS-MutL-ATP complex licenses MutH to incise the nearest unmethylated GATC sequence. UvrD and an exonuclease generate a gap. This gap is filled by pol III and DNA ligase. The GATC sites are then methylated by Dam. Several human MMR proteins have been identified based on their homology to E. coli MMR proteins. These include human homologs of MutS and MutL. Although E. coli MutS and MutL proteins are homodimers, human MutS and MutL homologs are heterodimers. The role of hemimethylated dGATC sites as a signal for strand discrimination is not conserved from E. coli to human. Human MMR is presumed to be nick-directed in vivo, and is thought to discriminate daughter and template strands using a strand-specific nick.

Genes
ligA (NL528_34930): (GenBank) NAD-dependent DNA ligase LigA [K01972; EC 6.5.1.2]
dnaE (NL528_25610): (GenBank) DNA polymerase III subunit alpha [K02337; EC 2.7.7.7]
dnaN (NL528_00010): (GenBank) DNA polymerase III subunit beta [K02338; EC 2.7.7.7]
NL528_24915: hypothetical protein [K02338; EC 2.7.7.7]
NL528_20195: DNA polymerase III subunit chi [K02339; EC 2.7.7.7]
holA (NL528_01245): (GenBank) DNA polymerase III subunit delta [K02340; EC 2.7.7.7]
NL528_24265: DNA polymerase III subunit delta' [K02341; EC 2.7.7.7]
dnaQ (NL528_01190): (GenBank) DNA polymerase III subunit epsilon [K02342; EC 2.7.7.7]
NL528_08070: 3'-5' exonuclease [K02342; EC 2.7.7.7]
NL528_24025: 3'-5' exonuclease [K02342; EC 2.7.7.7]
NL528_36140: 3'-5' exonuclease [K02342; EC 2.7.7.7]
NL528_36850: 3'-5' exonuclease [K02342; EC 2.7.7.7]
NL528_45035: 3'-5' exonuclease [K02342; EC 2.7.7.7]
NL528_42030: DNA polymerase III subunit gamma/tau [K02343; EC 2.7.7.7]
mutS (NL528_44220): DNA mismatch repair protein MutS [K03555]
mutL (NL528_10055): DNA mismatch repair protein MutL [K03572]
xseA (NL528_10005): (GenBank) exodeoxyribonuclease VII large subunit [K03601; EC 3.1.11.6]
NL528_13815: exodeoxyribonuclease VII small subunit [K03602; EC 3.1.11.6]
NL528_22600: ATP-dependent helicase [K03657; EC 5.6.2.4]
NL528_34805: UvrD-helicase domain-containing protein [K03657; EC 5.6.2.4]
NL528_36920: ATP-dependent helicase [K03657; EC 5.6.2.4]
NL528_37255: ATP-dependent helicase [K03657; EC 5.6.2.4]
recJ (NL528_21220): single-stranded-DNA-specific exonuclease [K07462; EC 3.1.-.-]
